archaetidylserine and archaetidylethanolamine biosynthesis in an organism or community that the file does not name
Subsystem of bin2.mdl (vicru93/Community-scale-metabolic-modelling-in-AD), a genome-scale metabolic model of an organism or community that the file does not name. It holds 7 reactions and 17 genes.
The model file names no subsystems; reactions are grouped by the subsystem or pathway that their identifiers have in BiGG, VMH, KEGG or MetaCyc, so a group may be only a fragment of its pathway.

reaction | equation | compartment | EC | gene rule | PMID
prenyltransferase | Geranylgeranyl diphosphate + DL-Glyceryl 1-phosphate → PPi + H+ + 3-(O-geranylgeranyl)-sn-glycerol 1-phosphate | cytosol | 2.5.1.41 | bin2_SPAdes_re-assembly_contigs.fa_assembly.RAST.CDS.1927 and bin2_SPAdes_re-assembly_contigs.fa_assembly.RAST.CDS.1927_mRNA | -
geranylgeranyloxyglycerol phosphate geranylgeranyltransferase | Geranylgeranyl diphosphate + 3-(O-geranylgeranyl)-sn-glycerol 1-phosphate → PPi + H+ + 2,3-Bis-O-(geranylgeranyl)glycerol 1-phosphate | cytosol | 2.5.1.42 | bin2_SPAdes_re-assembly_contigs.fa_assembly.RAST.CDS.558_mRNA and bin2_SPAdes_re-assembly_contigs.fa_assembly.RAST.CDS.558 | -
[c0] | 16 Oxidized-ferredoxins + (2S)-2,3-bis{[(3R,7R,11R)-3,7,11,15-tetramethylhexadecyl]oxy}propyl phosphate ⇌ 16 H+ + 2,3-Bis-O-(geranylgeranyl)glycerol 1-phosphate + 16 Reduced-ferredoxins | cytosol | - | bin2_SPAdes_re-assembly_contigs.fa_assembly.RAST.CDS.2693_mRNA and bin2_SPAdes_re-assembly_contigs.fa_assembly.RAST.CDS.1081_mRNA and bin2_SPAdes_re-assembly_contigs.fa_assembly.RAST.CDS.204 and bin2_SPAdes_re-assembly_contigs.fa_assembly.RAST.CDS.204_mRNA and bin2_SPAdes_re-assembly_contigs.fa_assembly.RAST.CDS.2693 and bin2_SPAdes_re-assembly_contigs.fa_assembly.RAST.CDS.1081 | -
[c0] | CTP + (2S)-2,3-bis{[(3R,7R,11R)-3,7,11,15-tetramethylhexadecyl]oxy}propyl phosphate ⇌ PPi + 5'-O-[({[(2S)-2,3-bis{[(3R,7R,11R)-3,7,11,15-tetramethylhexadecyl]oxy}propoxy]phosphinato}oxy)phosphinato]cytidine | cytosol | 2.7.7.67 | bin2_SPAdes_re-assembly_contigs.fa_assembly.RAST.CDS.2022_mRNA and bin2_SPAdes_re-assembly_contigs.fa_assembly.RAST.CDS.1537_mRNA and bin2_SPAdes_re-assembly_contigs.fa_assembly.RAST.CDS.2022 and bin2_SPAdes_re-assembly_contigs.fa_assembly.RAST.CDS.1537 | -
[c0] | L-Serine + 5'-O-[({[(2S)-2,3-bis{[(3R,7R,11R)-3,7,11,15-tetramethylhexadecyl]oxy}propoxy]phosphinato}oxy)phosphinato]cytidine → CMP + H+ + (2S,8S,13R,17R,21R)-2-azaniumyl-13,17,21,25-tetramethyl-5-oxido-8-{[(3R,7R,11R)-3,7,11,15-tetramethylhexadecyl]oxy}-4,6,10-trioxa-5-phosphahexacosan-1-oate 5-oxide | cytosol | 2.7.8.38 | bin2_SPAdes_re-assembly_contigs.fa_assembly.RAST.CDS.2199_mRNA and bin2_SPAdes_re-assembly_contigs.fa_assembly.RAST.CDS.2199 | -
[c0] | H+ + (2S,8S,13R,17R,21R)-2-azaniumyl-13,17,21,25-tetramethyl-5-oxido-8-{[(3R,7R,11R)-3,7,11,15-tetramethylhexadecyl]oxy}-4,6,10-trioxa-5-phosphahexacosan-1-oate 5-oxide → CO2 + 2,3-O-phytanyl-sn-glycero-1-phosphoethanolamine | cytosol | - | bin2_SPAdes_re-assembly_contigs.fa_assembly.RAST.CDS.2198 | -
archaetidylserine decarboxylase | H+ + (2S,8S,12E,16E,20E)-2-azaniumyl-13,17,21,25-tetramethyl-5-oxido-8-{[(2E,6E,10E)-3,7,11,15-tetramethylhexadeca-2,6,10,14-tetraen-1-yl]oxy}-4,6,10-trioxa-5-phosphahexacosa-12,16,20,24-tetraen-1-oate 5-oxide → CO2 + 2,3-bis-O-geranylgeranyl-sn-glycero-1-phosphoethanolamine | cytosol | - | bin2_SPAdes_re-assembly_contigs.fa_assembly.RAST.CDS.2198 | -